One subsystem of 47678.1147 (emmamglass/PATHGENN), a genome-scale metabolic model of Bacteroides caccae: 5 reactions and 4 genes.
The model file names no subsystems; reactions are grouped by the subsystem or pathway that their identifiers have in BiGG, VMH, KEGG or MetaCyc, so a group may be only a fragment of its pathway.
Gene identifiers with a prefix, such as ctc:CTC_01387, appear to be sequence matches in KEGG and can belong to other species.

1. Butanoyl-CoA:oxygen 2-oxidoreductase, EC 1.3.3.6, 1.3.8.1, 1.3.99.-
   Butyryl-CoA + FAD <-> Crotonyl-CoA + FADH2  (cytosol)
   Genes: ctc:CTC_01387 or laj:A0128_11770 or dml:Dmul_11600

2. primary_alcohol:NAD+ oxidoreductase, EC 1.1.1.1, 1.1.1.71
   1-Alcohol + NAD <-> NADH + H+ + RCHO  (cytosol)
   Genes: bfr:BF1290

3. Lauroyl-CoA:(acceptor) 2,3-oxidoreductase, EC 1.3.3.6, 1.3.99.-, 1.3.99.13
   (2E)-Dodecenoyl-CoA + FADH2 -> Lauroyl-CoA + FAD  (cytosol)
   Genes: laj:A0128_11770 or dml:Dmul_11600

4. Octanoyl-CoA:oxygen 2-oxidoreductase, EC 1.3.3.6, 1.3.99.-, 1.3.99.13
   (2E)-Octenoyl-CoA + FADH2 -> Octanoyl-CoA + FAD  (cytosol)
   Genes: laj:A0128_11770 or dml:Dmul_11600

5. Decanoyl-CoA:(acceptor) 2,3-oxidoreductase, EC 1.3.3.6, 1.3.99.-, 1.3.99.13
   (2E)-Decenoyl-CoA + FADH2 -> Decanoyl-CoA + FAD  (cytosol)
   Genes: laj:A0128_11770 or dml:Dmul_11600

Subsystem: Fatty Acid Degradation